AGORA2 Enterococcus faecalis T10: Reactions with no subsystem
Organism: Enterococcus faecalis T10
11 reactions and 10 genes.

1. ATP synthase (four protons for one ATP) (ATPS4), EC 3.6.3.14
   ADP [cytosol] + 4 H+ [extracellular space] + phosphate [cytosol] -> ATP [cytosol] + H2O [cytosol] + 3 H+ [cytosol]
   Genes: unknown gene and WMW_RS13445 and unknown gene and WMW_RS13430 and WMW_RS13425 and WMW_RS13440 and unknown genes and WMW_RS13435
   MetaNetX MNXR81785

2. cytochrome oxidase bd (ubiquinol-8: 2 protons) (CYTBD), EC 1.10.3.14
   2 H+ [cytosol] + 0.5 O2 [cytosol] + Ubiquinol-8 [cytosol] -> H2O [cytosol] + 2 H+ [extracellular space] + Ubiquinone-8 [cytosol]
   Genes: 1169295.3.1657_19.peg or 1169295.3.1658.peg
   MetaNetX MNXR55178

3. frdo (FRDO), EC 1.18.1.2
   Reduced ferredoxin + NADP+ -> Oxidized ferredoxin + H+ + NADPH  (cytosol)

4. hydrogenase (ubiquinone-8: 2 protons) (HYD1), EC 1.12.99.6
   Hydrogen [cytosol] + 2 H+ [cytosol] + Ubiquinone-8 [cytosol] -> 2 H+ [extracellular space] + Ubiquinol-8 [cytosol]
   Genes: unknown genes and WMW_RS11630
   MetaNetX MNXR69266

5. NADH dehydrogenase (ubiquinone-8 ) (NADH5), EC 1.6.5.3
   H+ + NADH + Ubiquinone-8 -> NAD+ + Ubiquinol-8  (cytosol)
   Genes: WMW_RS05160 or WMW_RS11600
   MetaNetX MNXR83430

6. cytochrome oxidase bd (menaquinol-8: 2 protons) (CYTBD2), EC 1.10.3.12
   2 H+ [cytosol] + Menaquinol 8 [cytosol] + 0.5 O2 [cytosol] -> H2O [cytosol] + 2 H+ [extracellular space] + Menaquinone 8 [cytosol]
   Genes: 1169295.3.1657_19.peg or 1169295.3.1658.peg
   MetaNetX MNXR68616

7. NADH dehydrogenase (menaquinone-8 & 0 protons) (NADH10), EC 1.6.5.3
   H+ + Menaquinone 8 + NADH -> Menaquinol 8 + NAD+  (cytosol)
   Genes: WMW_RS11600 or WMW_RS05160
   MetaNetX MNXR83428

8. Trimethylamine N-oxide reductase (menaquinol 8) (TMAOR1), EC 1.6.6.9
   H+ + Menaquinol 8 + Trimethylamine N-oxide -> H2O + Menaquinone 8 + trimethylamine  (cytosol)
   MetaNetX MNXR26708

9. bio1
   0.0079397 10-Formyltetrahydrofolate + 0.0079397 2-Demethylmenaquinone 8 + 0.0079397 5-Methyltetrahydrofolate + 0.0079397 acyl carrier protein + 0.0018061 Peptidoglycan polymer (n subunits) + 0.0079397 Adenosylcobalamin + 0.0018061 Anteisoheptadecanoyllipoteichoic acid (n=24), linked, unsubstituted + 0.0018061 Anteisoheptadecanoyllipoteichoic acid (n=24), linked, N-acetyl-D-glucosamine + 0.0018061 Anteisoheptadecanoyllipoteichoic acid (n=24), linked, D-alanine substituted + 0.0018061 Anteisoheptadecanoyllipoteichoic acid (n=24), linked, glucose substituted + 0.26756 L-alanine + 0.0079397 S-Adenosyl-L-methionine + 0.1934 L-arginine + 0.14833 L-asparagine + 0.14833 L-aspartate + 41.2914 ATP + 0.0079397 calcium(2+) + 0.0079397 Chloride + 0.0085871 cardiolipin (tetraoctadecanoyl, n-C18:0) + 0.0085871 cardiolipin (14-methyl-hexadecanoyl, anteiso-C17) + 0.0085871 cardiolipin (15-methyl-hexadecanoyl, iso-C17) + 0.0079397 CoA + 0.0079397 Co2+ + 0.026124 CTP + 0.0079397 Cu2+ + 0.056954 L-cysteine + 0.016717 dATP + 0.010159 dCTP + 0.010159 dGTP + DNA replication + 0.016717 dTTP + 0.0079397 FAD + 0.0079397 Fe2+ + 0.0079397 Fe3+ + 0.261 L-glutamine + 0.261 L-glutamate + 0.40933 Glycine + 0.0018061 glycerol teichoic acid (n=45), linked, unsubstituted + 0.0018061 glycerol teichoic acid (n=45), linked, D-ala substituted + 0.0018061 glycerol teichoic acid (n=45), linked, glucose substituted + 0.0079397 Reduced glutathione + 0.042403 GTP + 41.257 H+ + 0.081948 L-histidine + 0.0018061 Isoheptadecanoyllipoteichoic acid (n=24), linked, unsubstituted + 0.0018061 Isoheptadecanoyllipoteichoic acid (n=24), linked, N-acetyl-D-glucosamine + 0.0018061 Isoheptadecanoyllipoteichoic acid (n=24), linked, D-alanine substituted + 0.0018061 Isoheptadecanoyllipoteichoic acid (n=24), linked, glucose substituted + 0.27043 L-isoleucine + 0.0079397 potassium + 0.34746 L-leucine + 0.3237 L-lysine + 0.1135 L-methionine + 0.0079397 magnesium + 0.0079397 Mn2+ + 0.0079397 Menaquinone 8 + 0.0079397 NAD+ + 0.0079397 NADP+ + 0.0085871 phosphatidylethanolamine (dioctadecanoyl, n-C18:0) + 0.0085871 Phosphatidylethanolamine (14-methyl-hexadecanoyl, anteiso-C17) + 0.0085871 Phosphatidylethanolamine (15-methyl-hexadecanoyl, iso-C17) + 0.0085871 Phosphatidylglycerol (dioctadecanoyl, n-C18:0) + 0.0085871 Phosphatidylglycerol (14-methyl-hexadecanoyl, anteiso-C17) + 0.0085871 Phosphatidylglycerol (15-methyl-hexadecanoyl, iso-C17) + 0.17619 L-phenylalanine + 0.0079397 Protoheme + 0.16103 L-proline + Protein biosynthesis + 0.0079397 Putrescine + 0.0079397 Pyridoxal 5-phosphate + 0.0079397 Ubiquinone-8 + 0.0079397 Riboflavin + RNA transcription + 0.21675 L-serine + 0.0079397 Siroheme + 0.0079397 sulfate + 0.0079397 Spermidine + 0.0018061 Stearoyllipoteichoic acid (n=24), linked, unsubstituted + 0.0018061 Stearoyllipoteichoic acid (n=24), linked, N-acetyl-D-glucosamine + 0.0018061 Stearoyllipoteichoic acid (n=24), linked, D-alanine substituted + 0.0018061 Stearoyllipoteichoic acid (n=24), linked, glucose substituted + 0.0018061 minor teichoic acid (acetylgalactosamine glucose phosphate, n=30) + 0.0079397 5,6,7,8-Tetrahydrofolate + 0.0079397 Thiamine diphosphate + 0.18684 L-threonine + 0.054496 L-tryptophan + 0.11104 L-tyrosine + 0.0018061 Undecaprenyl diphosphate + 0.028225 UTP + 0.30772 L-valine + 0.0079397 Zinc -> 0.0072242 Peptidoglycan polymer (n-1 subunits) + 41.257 ADP + 0.0079397 apoprotein + Produced biomass + 0.0079397 Cobinamide + 0.0079397 5,6-Dimethylbenzimidazole + 45.354 H2O + 41.2491 phosphate + 0.1849 Diphosphate  (cytosol)

10. NADH dehydrogenase (demethylmenaquinone-8 & 0 protons) (NADH9), EC 1.6.5.3
   2-Demethylmenaquinone 8 + H+ + NADH -> 2-Demethylmenaquinol 8 + NAD+  (cytosol)
   Genes: WMW_RS05160 or WMW_RS11600
   MetaNetX MNXR26765

11. Trimethylamine N-oxide reductase (demethylmenaquinol 8) (TMAOR2), EC 1.6.6.9
   2-Demethylmenaquinol 8 + H+ + Trimethylamine N-oxide -> 2-Demethylmenaquinone 8 + H2O + trimethylamine  (cytosol)
   MetaNetX MNXR26771